SRR9220374.asm1 (Gibbons-Lab/2021_microbiome_course_data): Secondary transporters
Organism: an organism or community that the file does not name
8 reactions and 10 genes.
The model file names no subsystems; reactions are grouped by the subsystem or pathway that their identifiers have in BiGG, VMH, KEGG or MetaCyc, so a group may be only a fragment of its pathway.

1. CAt6
   Calcium [cytosol] + Sodium [extracellular space] <-> Calcium [extracellular space] + Sodium [cytosol]
   Genes: k141_47_194
   Rhea 29255, 29256; MetaNetX MNXR96460

2. 2-dehydro-3-deoxy-D-gluconate transport via proton symport, reversible (DDGLCNt2r)
   2-Dehydro-3-deoxy-D-gluconate [extracellular space] + H+ [extracellular space] -> 2-Dehydro-3-deoxy-D-gluconate [cytosol] + H+ [cytosol]
   Genes: k141_12_61
   Rhea 29943, 29944; MetaNetX MNXR138207

3. GALt2_3
   Beta D-Galactose [extracellular space] + H+ [extracellular space] -> Beta D-Galactose [cytosol] + H+ [cytosol]

4. NAt6
   H+ [extracellular space] + Sodium [extracellular space] -> H+ [cytosol] + Sodium [cytosol]
   Genes: k141_47_254 or k141_51_322

5. D sorbitol transport in via proton symport (SBTt2)
   H+ [extracellular space] + D-Sorbitol [extracellular space] -> H+ [cytosol] + D-Sorbitol [cytosol]
   Genes: k141_84_54
   MetaNetX MNXR104291

6. XANt3
   Uracil [extracellular space] + Xanthine [extracellular space] -> Uracil [cytosol] + Xanthine [cytosol]
   Genes: k141_33_42

7. Major Facilitator(MFS) TCDB:2.A.18.6.3 (r1143)
   L-Aspartate [extracellular space] + Sodium [extracellular space] -> L-Aspartate [cytosol] + Sodium [cytosol]
   Genes: k141_36_113 or k141_55_57 or k141_70_232
   MetaNetX MNXR96086

8. Major Facilitator(MFS) TCDB:2.A.1.14.6 (r2136)
   Sodium [extracellular space] + Phosphate [extracellular space] -> Sodium [cytosol] + Phosphate [cytosol]
   Genes: k141_55_136
   MetaNetX MNXR102849

Genes: k141_47_194, k141_12_61, k141_47_254, k141_51_322, k141_84_54, k141_33_42, k141_36_113, k141_55_57, k141_70_232, k141_55_136